Cardiolipin Biosynthesis CL(10:0/i-13:0/14:0/25:0) (PW182331)

Organism: Homo sapiens
Category: Metabolic

Reactions among these elements
1. Dihydroxyacetone phosphate + NADH => Glycerol 3-phosphate + NAD; catalyst: Glycerol-3-phosphate dehydrogenase [NAD(+)], cytoplasmic (GPD1)
2. Decanoyl-CoA + Glycerol 3-phosphate => Coenzyme A + LysoPA(10:0/0:0); catalyst: Glycerol-3-phosphate acyltransferase (GPAM), glycerol-3-phosphate acyltransferase
3. LysoPA(10:0/0:0) + Isotridecanoyl-CoA => Coenzyme A + PA(10:0/i-13:0); catalyst: 1-Acyl-sn-glycerol-3-phosphate acyltransferase epsilon

Proteins
Glycerol-3-phosphate dehydrogenase [NAD(+)], cytoplasmic (GPD1, P21695); 1-Acyl-sn-glycerol-3-phosphate acyltransferase epsilon (AGPAT5, Q9NUQ2); Phosphatidate cytidylyltransferase 2 (CDS2, O95674); CDP-diacylglycerol--glycerol-3-phosphate 3-phosphatidyltransferase, mitochondrial (PGS1, Q32NB8); Phosphatidylglycerophosphatase and protein-tyrosine phosphatase 1 (PTPMT1, Q8WUK0); Cardiolipin synthase (CRLS1, Q9UJA2); Glycerol-3-phosphate acyltransferase

Genes in the diagram
GPAM

Metabolites
Coenzyme A; Cytidine monophosphate; Cytidine triphosphate; Decanoyl-CoA; Dihydroxyacetone phosphate; Glycerol 3-phosphate; Hydrogen Ion; Isotridecanoyl-CoA; LysoPA(10:0/0:0); NAD; NADH; PA(10:0/i-13:0); PG(16:0/16:0); Phosphate; Pyrophosphate; Water

Description
Cardiolipin (CL) is an important component of the inner mitochondrial membrane where it constitutes about 20% of the total lipid composition. It is essential for the optimal function of numerous enzymes that are involved in mitochondrial energy metabolism (Wikipedia). Cardiolipin biosynthesis occurs mainly in the mitochondria, but there also exists an alternative synthesis route for CDP-diacylglycerol that takes place in the endoplasmic reticulum. This second route may supplement this pathway. All membrane-localized enzymes are coloured dark green in the image. First, dihydroxyacetone phosphate (or glycerone phosphate) from glycolysis is used by the cytosolic enzyme glycerol-3-phosphate dehydrogenase [NAD(+)] to synthesize sn-glycerol 3-phosphate. Second, the mitochondrial outer membrane enzyme glycerol-3-phosphate acyltransferase esterifies an acyl-group to the sn-1 position of sn-glycerol 3-phosphate to form 1-acyl-sn-glycerol 3-phosphate (lysophosphatidic acid or LPA). Third, the enzyme 1-acyl-sn-glycerol-3-phosphate acyltransferase converts LPA into phosphatidic acid (PA or 1,2-diacyl-sn-glycerol 3-phosphate) by esterifying an acyl-group to the sn-2 position of the glycerol backbone. PA is then transferred to the inner mitochondrial membrane to continue cardiolipin synthesis. Fourth, magnesium-dependent phosphatidate cytidylyltransferase catalyzes the conversion of PA into CDP-diacylglycerol. Fifth, CDP-diacylglycerol--glycerol-3-phosphate 3-phosphatidyltransferase synthesizes phosphatidylglycerophosphate (PGP). Sixth, phosphatidylglycerophosphatase and protein-tyrosine phosphatase dephosphorylates PGP to form phosphatidylglycerol (PG). Last, cardiolipin synthase catalyzes the synthesis of cardiolipin by transferring a phosphatidyl group from a second CDP-diacylglycerol to PG. It requires a divalent metal cation cofactor.

References
PMID 16678169, PMID 21173190, PMID 22409430, PMID 18238778, PMID 16460752